blankName (saracardoso/Metabolic_Models): Propanoate metabolism
Organism: Homo sapiens
21 reactions and 45 genes.

1. MAR00153, EC 6.2.1.17, 6.2.1.1, 3.1.2.2
   ATP + CoA + propanoate => AMP + PPi + propanoyl-CoA  (cytosol)
   Genes: ACSS3 or ACSS2 or ACSS1
   Evidence: PMID 11013297, 11013297, 10843999, 11150295, 1924964, 2009071, 7341659
   Rhea 20374, 20373; KEGG R00925; MetaNetX MNXR106753, MNXR95222 Closed in the default model.

2. MAR04331, EC 6.2.1.17, 6.2.1.1
   AMP + H+ + propanoyl-CoA => CoA + propinol adenylate  (cytosol)
   Genes: ACSS3 or ACSS2 or ACSS1
   Evidence: PMID 10843999, 1924964, 2009071, 2884217, 7341659
   KEGG R00926; MetaNetX MNXR105315, MNXR106754 Closed in the default model.

3. MAR08078
   H2O + OAA + propanoyl-CoA => 2-methylcitrate + CoA + H+  (cytosol)
   Rhea 57493, 57492; KEGG R00931; MetaNetX MNXR101417

4. MAR03800, EC 1.2.7.2
   2-oxobutyrate + CoA + NAD+ => CO2 + NADH + propanoyl-CoA  (mitochondria)
   Genes: BCKDHB and DLD and DBT and BCKDHA
   Evidence: PMID 2649080, 283398, 3718468, 9381974
   MetaNetX MNXR102133

5. MAR03212, EC 1.3.99.3
   FAD + propanoyl-CoA => acrylyl-CoA + FADH2  (mitochondria)
   Genes: ACAD10 or ACADM or ACADS or ACAD8 or ACAD9 or ACADSB or ACAD11
   KEGG R00924; MetaNetX MNXR103101 Closed in the default model.

6. MAR03797, EC 6.2.1.17
   AMP + PPi + propanoyl-CoA => ATP + CoA + propanoate  (mitochondria)
   Genes: ACSS3 or ACSS2 or ACSS1
   Evidence: PMID 10843999, 11150295, 1924964, 2009071, 7341659
   Rhea 20376, 20373; KEGG R00925; MetaNetX MNXR106753, MNXR95222 Closed in the default model.

7. MAR04460, EC 6.2.1.1, 6.2.1.17
   ATP + H+ + propanoate => PPi + propinol adenylate  (mitochondria)
   Genes: ACSS3 or ACSS2 or ACSS1
   Evidence: PMID 10843999, 1924964, 2009071, 2884217, 7341659
   KEGG R01354; MetaNetX MNXR105322, MNXR106947 Closed in the default model.

8. Formation of 2-Methyl-3-Oxo-Valeryl Coa (MAR11486), EC 2.3.1.9
   2 propanoyl-CoA => CoA + 2-Methyl-3-Oxo-Valeryl Coenzyme A  (mitochondria)
   Genes: ACAT1 Closed in the default model.

9. Formation of 2-Methyl-3-Oxo-Valerate (MAR11487)
   H2O + 2-Methyl-3-Oxo-Valeryl Coenzyme A => CoA + H+ + 2-Methyl-3-Oxo-Valerate  (mitochondria) Closed in the default model.

10. MAR04105, EC 4.1.1.9
   H+ + malonyl-CoA => acetyl-CoA + CO2  (cytosol)
   Genes: MLYCD
   Evidence: PMID 101148, 10455107, 15003260, 4180063, 4731972, 5578610, 9869665
   Rhea 18782, 18781; KEGG R00233; MetaNetX MNXR101412 Closed in the default model.

11. MAR04106, EC 4.1.1.9
   H+ + malonyl-CoA => acetyl-CoA + CO2  (mitochondria)
   Genes: MLYCD
   Evidence: PMID 101148, 10455107, 15003260, 4180063, 4731972, 5578610, 9869665
   Rhea 18782, 18781; KEGG R00233; MetaNetX MNXR101412 Closed in the default model.

12. MAR04107, EC 4.1.1.9
   H+ + malonyl-CoA => acetyl-CoA + CO2  (peroxisome)
   Genes: MLYCD
   Evidence: PMID 101148, 10455107, 15003260, 4180063, 4731972, 5578610, 9869665
   Rhea 18782, 18781; KEGG R00233; MetaNetX MNXR101412 Closed in the default model.

13. MAR04459, EC 6.2.1.1, 6.2.1.17
   ATP + H+ + propanoate => PPi + propinol adenylate  (cytosol)
   Genes: ACSS3 or ACSS2 or ACSS1
   Evidence: PMID 10843999, 1924964, 2009071, 2884217, 7341659
   KEGG R01354; MetaNetX MNXR105322, MNXR106947 Closed in the default model.

14. MAR04464, EC 4.1.1.4
   acetoacetate + H+ => acetone + CO2  (mitochondria)
   Evidence: PMID 4076528, 4624981, 963888
   Rhea 19730, 19729; KEGG R01366; MetaNetX MNXR95442 Closed in the default model.

15. MAR04741, EC 3.1.2.4
   3-hydroxypropionyl-CoA + H2O => CoA + H+ + hydracrylate  (mitochondria)
   Genes: HIBCH
   Evidence: PMID 10989434, 8188708, 8824301
   KEGG R03158; MetaNetX MNXR94900

16. MAR04497, EC 1.1.1.59
   hydracrylate + NAD+ => 3-oxopropanoate + H+ + NADH  (mitochondria)
   Genes: DHCR24
   Evidence: PMID 13672942
   KEGG R01608; MetaNetX MNXR94902

17. MAR04282, EC 1.2.1.18, 1.2.1.27
   3-oxopropanoate + CoA + NAD+ => acetyl-CoA + CO2 + NADH  (mitochondria)
   Genes: ALDH6A1
   Evidence: PMID 10989432, 1527093, 2768248, 4285894
   Rhea 22993, 22992; KEGG R00705; MetaNetX MNXR101665 Closed in the default model.

18. MAR09803
   2 H+ + malonyl-CoA + NADPH => H2O + NADP+ + 3-oxopropionyl-CoA  (mitochondria)
   KEGG R00744; MetaNetX MNXR102146 Closed in the default model.

19. MAR09804, EC 1.1.1.-
   3-hydroxypropionyl-CoA + NADP+ => H+ + NADPH + 3-oxopropionyl-CoA  (mitochondria)
   Genes: HSD17B14 or HSD3B7 or DHRS2 or HTATIP2 or RDH10 or MDH1B or RDH12 or CBR4 or CTBP1 or RDH13 or BDH2 or HSD11B1L or SDR9C7 or SDR16C5 or HSD11B2 or SDR42E2 or SDR42E1 or WWOX or AKR1C1 or ADH5 or AKR1B10 or HSD17B11 or AKR1C4 or HSD17B8 or AKR1B15 or RDH14
   KEGG R04919; MetaNetX MNXR100685 Closed in the default model.

20. Acetate Coenzyme A Ligase (ADP-Forming) (MAR11394), EC 6.2.1.13
   ATP + CoA + propanoate => ADP + Pi + propanoyl-CoA  (cytosol)
   Genes: ACSS2
   Evidence: PMID 10843999
   Rhea 29844, 29843; MetaNetX MNXR95221 Closed in the default model.

21. Formation of 2-Methyl-3-Hydroxy-Valerate (MAR11489)
   H+ + NADH + 2-Methyl-3-Oxo-Valerate => NAD+ + 2-Methyl-3-Hydroxy-Valerate  (cytosol) Closed in the default model.